Serinicoccus-marinus (paromita98/RECONSTRUCTION-OF-GENOME-SCALE-METABOLIC-MODEL): LNT-DEGRADATION
Organism: Serinicoccus marinus
6 reactions and 6 genes.

- H2O [cytosol] + ATP [cytosol] + LACT [extracellular space] → Phosphate [cytosol] + H+ [cytosol] + ADP [cytosol] + LACT [cytosol]. ATP phosphohydrolase (disaccharide-importing) (EC 3.6.3.18), encoded by NZ_CP043808_1_3157228_3155996.
- H2O + LACT → D-Glucose + Galactose in the cytosol. Lactose galactohydrolase (EC 3.2.1.23), encoded by NZ_CP043808_1_1157608_1158999.
- H2O + LACT → Galactose + ALPHA-D-GLUCOSE in the cytosol. Lactose galactohydrolase (EC 3.2.1.23), encoded by NZ_CP043808_1_1157608_1158999.
- H2O [cytosol] + ATP [cytosol] + Maltoheptaose [extracellular space] → Phosphate [cytosol] + H+ [cytosol] + ADP [cytosol] + Maltoheptaose [cytosol]. ATP phosphohydrolase (disaccharide-importing) (EC 3.6.3.18), encoded by NZ_CP043808_1_3157216_3156023.
- H2O [cytosol] + ATP [cytosol] + TRHL [extracellular space] → Phosphate [cytosol] + H+ [cytosol] + TRHL [cytosol] + ADP [cytosol]. ATP phosphohydrolase (disaccharide-importing) (EC 3.6.3.18), encoded by NZ_CP043808_1_1165435_1164200 or NZ_CP043808_1_178881_180065 or NZ_CP043808_1_2752308_2750851 or NZ_CP043808_1_3157216_3156023.
- H2O [cytosol] + ATP [cytosol] + Stachyose [extracellular space] → Phosphate [cytosol] + H+ [cytosol] + ADP [cytosol] + Stachyose [cytosol]. ATP phosphohydrolase (disaccharide-importing) (EC 3.6.3.18), encoded by NZ_CP043808_1_2752308_2750851 or NZ_CP043808_1_3157216_3156023.